sboModelWorkspacePreProteins (franciscozorrilla/Chalmers-iGEM2018): Carbon metabolism
Organism: an organism or community that the file does not name
102 reactions and 123 genes.

1. acetyl-CoA synthetase, EC 6.2.1.1
   acetate + ATP + coenzyme A => acetyl-CoA + AMP + diphosphate  (mitochondrion)
   Genes: KQC42271.1 or KQC45706.1
   Note: Reaction included by getModelFromHomology

2. acetyl-CoA C-acetyltransferase, EC 2.3.1.9
   2 acetyl-CoA => acetoacetyl-CoA + coenzyme A  (mitochondrion)
   Genes: KQC40596.1
   Note: Reaction included by getModelFromHomology

3. citrate synthase, EC 2.3.3.1
   acetyl-CoA + H2O + oxaloacetate => citrate + coenzyme A + H+  (mitochondrion)
   Genes: KQC40623.1 or KQC41353.1 or KQC45267.1
   Note: Reaction included by getModelFromHomology

4. citrate to cis-aconitate(3-), EC 4.2.1.3
   citrate <=> cis-aconitate + H2O  (mitochondrion)
   Genes: KQC42388.1 or KQC43149.1
   Note: Reaction included by getModelFromHomology

5. cis-aconitate(3-) to isocitrate, EC 4.2.1.3
   cis-aconitate + H2O <=> isocitrate  (mitochondrion)
   Genes: KQC42388.1 or KQC43149.1
   Note: Reaction included by getModelFromHomology

6. isocitrate dehydrogenase (NAD+), EC 1.1.1.41
   isocitrate + NAD => 2-oxoglutarate + carbon dioxide + NADH  (mitochondrion)
   Genes: KQC41021.1 or (KQC41387.1 and KQC41021.1) or KQC41387.1 or KQC43295.1
   Note: Reaction included by getModelFromHomology

7. L-alanine transaminase, EC 2.6.1.2
   2-oxoglutarate + L-alanine <=> L-glutamate + pyruvate  (mitochondrion)
   Genes: KQC42211.1 or KQC44857.1
   Note: Reaction included by getModelFromHomology

8. aspartate transaminase, EC 2.6.1.1
   L-glutamate + oxaloacetate => 2-oxoglutarate + L-aspartate  (mitochondrion)
   Genes: KQC42154.1 or KQC42727.1
   Note: Reaction included by getModelFromHomology

9. L-erythro-4-hydroxyglutamate:2-oxoglutarate aminotransferase, EC 2.6.1.1
   2-oxoglutarate + erythro-4-hydroxy-L-glutamic acid => 4-hydroxy-2-oxoglutarate + L-glutamate  (mitochondrion)
   Genes: KQC42154.1 or KQC42727.1
   Note: Reaction included by getModelFromHomology

10. oxoglutarate dehydrogenase (lipoamide), EC 1.2.4.2, 1.8.1.4, 2.3.1.61
   2-oxoglutarate + H+ + lipoamide => carbon dioxide + S(8)-succinyldihydrolipoamide  (mitochondrion)
   Genes: (KQC44827.1 and KQC40606.1) or (KQC44174.1 and KQC43321.1)
   Note: Reaction included by getModelFromHomology

11. oxoglutarate dehydrogenase (dihydrolipoamide S-succinyltransferase), EC 1.2.4.2, 1.8.1.4, 2.3.1.61
   coenzyme A + S(8)-succinyldihydrolipoamide => dihydrolipoamide + succinyl-CoA  (mitochondrion)
   Genes: (KQC44827.1 and KQC40606.1) or (KQC44174.1 and KQC43321.1)
   Note: Reaction included by getModelFromHomology

12. glycine-cleavage complex (lipoamide), EC 1.2.4.2, 1.4.4.2, 1.8.1.4, 2.1.2.10, 2.3.1.61
   dihydrolipoamide + NAD => H+ + lipoamide + NADH  (mitochondrion)
   Genes: (KQC44174.1 and KQC41939.1) or (KQC44174.1 and KQC43321.1) or (KQC44827.1 and KQC40606.1) or (KQC45714.1 and KQC44949.1 and KQC40606.1)
   Note: Reaction included by getModelFromHomology

13. glycine-cleavage complex (lipoamide), EC 1.4.4.2, 1.8.1.4, 2.1.2.10
   H+ + L-glycine + lipoamide => carbon dioxide + S(8)-aminomethyldihydrolipoamide  (mitochondrion)
   Genes: (KQC45714.1 and KQC44949.1 and KQC40606.1) or (KQC44174.1 and KQC41939.1)
   Note: Reaction included by getModelFromHomology

14. glycine-cleavage system (lipoamide), EC 1.4.4.2, 1.8.1.4, 2.1.2.10
   S(8)-aminomethyldihydrolipoamide + THF => 5,10-methylenetetrahydrofolate + ammonium + dihydrolipoamide  (mitochondrion)
   Genes: (KQC45714.1 and KQC44949.1 and KQC40606.1) or (KQC44174.1 and KQC41939.1)
   Note: Reaction included by getModelFromHomology

15. glycine hydroxymethyltransferase, EC 2.1.2.1
   L-serine + THF <=> 5,10-methylenetetrahydrofolate + H2O + L-glycine  (mitochondrion)
   Genes: KQC42182.1 or KQC45660.1
   Note: Reaction included by getModelFromHomology

16. glycine cleavage system, EC 1.4.4.2, 1.8.1.4, 2.1.2.10
   L-glycine + NAD + THF => 5,10-methylenetetrahydrofolate + ammonium + carbon dioxide + NADH  (mitochondrion)
   Genes: (KQC45714.1 and KQC44949.1 and KQC40606.1) or (KQC44174.1 and KQC41939.1)
   Note: Reaction included by getModelFromHomology

17. glycine-cleavage complex (lipoylprotein), EC 1.4.4.2, 1.8.1.4, 2.1.2.10
   H+ + L-glycine + lipoylprotein => carbon dioxide + S(8)-aminomethyldihydrolipoylprotein  (mitochondrion)
   Genes: (KQC45714.1 and KQC44949.1 and KQC40606.1) or (KQC44174.1 and KQC41939.1)
   Note: Reaction included by getModelFromHomology

18. glycine-cleavage complex (lipoylprotein), EC 1.4.4.2, 1.8.1.4, 2.1.2.10
   S(8)-aminomethyldihydrolipoylprotein + THF => 5,10-methylenetetrahydrofolate + ammonium + dihydrolipoylprotein  (mitochondrion)
   Genes: (KQC45714.1 and KQC44949.1 and KQC40606.1) or (KQC44174.1 and KQC41939.1)
   Note: Reaction included by getModelFromHomology

19. glycine-cleavage complex (lipoylprotein), EC 1.4.4.2, 1.8.1.4, 2.1.2.10
   dihydrolipoylprotein + NAD => H+ + lipoylprotein + NADH  (mitochondrion)
   Genes: (KQC45714.1 and KQC44949.1 and KQC40606.1) or (KQC44174.1 and KQC41939.1)
   Note: Reaction included by getModelFromHomology

20. succinate-CoA ligase (ADP-forming), EC 6.2.1.5
   ADP + phosphate + succinyl-CoA => ATP + coenzyme A + succinate  (mitochondrion)
   Genes: KQC43662.1 and KQC41016.1
   Note: Reaction included by getModelFromHomology

21. succinate dehydrogenase (ubiquinone-6), EC 1.3.5.1
   succinate + ubiquinone-6 <=> fumarate + ubiquinol-6  (mitochondrion)
   Genes: (KQC42755.1 and KQC42093.1) or (KQC42755.1 and KQC42761.1) or (KQC43008.1 and KQC41872.1) or (KQC43008.1 and KQC42093.1) or (KQC44799.1 and KQC41872.1) or (KQC44799.1 and KQC42761.1) or KQC40877.1 or KQC42274.1
   Note: Reaction included by getModelFromHomology

22. fumarase, EC 4.2.1.2
   fumarate + H2O <=> (S)-malate  (mitochondrion)
   Genes: KQC40382.1
   Note: Reaction included by getModelFromHomology

23. malate dehydrogenase, EC 1.1.1.37
   (S)-malate + NAD <=> H+ + NADH + oxaloacetate  (mitochondrion)
   Genes: KQC41252.1 or KQC42707.1 or KQC45029.1
   Note: Reaction included by getModelFromHomology

24. 2-methylcitrate synthase, EC 2.3.3.1
   H2O + oxaloacetate + propionyl-CoA => 2-methylcitrate + coenzyme A + H+  (mitochondrion)
   Genes: KQC40623.1 or KQC41353.1 or KQC45267.1
   Note: Reaction included by getModelFromHomology

25. malic enzyme (NAD), EC 1.1.1.38
   (S)-malate + NAD => carbon dioxide + NADH + pyruvate  (mitochondrion)
   Genes: KQC42659.1
   Note: Reaction included by getModelFromHomology

26. pyruvate dehydrogenase, EC 1.2.4.1, 1.8.1.4, 2.3.1.12
   coenzyme A + NAD + pyruvate => acetyl-CoA + carbon dioxide + NADH  (mitochondrion)
   Genes: (KQC45619.1 and KQC44219.1 and KQC40606.1) or (KQC44174.1 and KQC43707.1 and KQC41416.1)
   Note: Reaction included by getModelFromHomology

27. malic enzyme (NADP), EC 1.1.1.38
   (S)-malate + NADP(+) => carbon dioxide + NADPH + pyruvate  (mitochondrion)
   Genes: KQC42659.1
   Note: Reaction included by getModelFromHomology

28. isocitrate dehydrogenase, EC 1.1.1.42
   isocitrate + NADP(+) => 2-oxoglutarate + carbon dioxide + NADPH  (mitochondrion)
   Genes: KQC41362.1 or KQC42281.1 or KQC45020.1
   Note: Reaction included by getModelFromHomology

29. acetyl-CoA synthetase nuclear, EC 6.2.1.1
   acetate + ATP + coenzyme A => acetyl-CoA + AMP + diphosphate  (nucleus)
   Genes: KQC42271.1 or KQC45706.1
   Note: Reaction included by getModelFromHomology

30. aldehyde dehydrogenase (2-methylbutanol, NAD), EC 1.1.1.-, 1.1.1.1, 1.1.1.284
   2-methylbutanal + H+ + NADH => 2-methylbutanol + NAD  (cytoplasm)
   Genes: KQC41216.1 or KQC41839.1 or KQC42048.1 or KQC45115.1 or KQC45551.1
   Note: Reaction included by getModelFromHomology

31. aldehyde dehydrogenase (2-phenylethanol, NAD), EC 1.1.1.-, 1.1.1.1, 1.1.1.284
   H+ + NADH + phenylacetaldehyde => 2-phenylethanol + NAD  (cytoplasm)
   Genes: KQC41216.1 or KQC41839.1 or KQC42048.1 or KQC45115.1 or KQC45551.1
   Note: Reaction included by getModelFromHomology

32. aldehyde dehydrogenase (isoamyl alcohol, NAD), EC 1.1.1.-, 1.1.1.1, 1.1.1.284
   3-methylbutanal + H+ + NADH => isoamylol + NAD  (cytoplasm)
   Genes: KQC41216.1 or KQC41839.1 or KQC42048.1 or KQC45115.1 or KQC45551.1
   Note: Reaction included by getModelFromHomology

33. aldehyde dehydrogenase (isobutyl alcohol, NAD), EC 1.1.1.-, 1.1.1.1, 1.1.1.284
   H+ + isobutyraldehyde + NADH => isobutanol + NAD  (cytoplasm)
   Genes: KQC41216.1 or KQC41839.1 or KQC42048.1 or KQC45115.1 or KQC45551.1
   Note: Reaction included by getModelFromHomology

34. aldehyde dehydrogenase (tryptophol, NAD), EC 1.1.1.-, 1.1.1.1, 1.1.1.284
   H+ + indol-3-ylacetaldehyde + NADH => NAD + tryptophol  (cytoplasm)
   Genes: KQC41216.1 or KQC41839.1 or KQC42048.1 or KQC45115.1 or KQC45551.1
   Note: Reaction included by getModelFromHomology

35. catalase, EC 1.11.1.6
   2 hydrogen peroxide => 2 H2O + oxygen  (cytoplasm)
   Genes: KQC43801.1 or KQC44730.1
   Note: Reaction included by getModelFromHomology

36. catalase, EC 1.11.1.6
   2 hydrogen peroxide => 2 H2O + oxygen  (peroxisome)
   Genes: KQC43801.1 or KQC44730.1
   Note: Reaction included by getModelFromHomology

37. citrate to cis-aconitate(3-), cytoplasmic, EC 4.2.1.3
   citrate <=> cis-aconitate + H2O  (cytoplasm)
   Genes: KQC42388.1 or KQC43149.1
   Note: Reaction included by getModelFromHomology

38. cis-aconitate(3-) to isocitrate, EC 4.2.1.3
   cis-aconitate + H2O <=> isocitrate  (cytoplasm)
   Genes: KQC42388.1 or KQC43149.1
   Note: Reaction included by getModelFromHomology

39. isocitrate dehydrogenase (NADP), EC 1.1.1.42
   isocitrate + NADP(+) <=> 2-oxoglutarate + carbon dioxide + NADPH  (cytoplasm)
   Genes: KQC41362.1 or KQC42281.1 or KQC45020.1
   Note: Reaction included by getModelFromHomology

40. aspartate transaminase, EC 2.6.1.1
   2-oxoglutarate + L-aspartate <=> L-glutamate + oxaloacetate  (cytoplasm)
   Genes: KQC42154.1 or KQC42727.1
   Note: Reaction included by getModelFromHomology

41. phosphoserine transaminase, EC 2.6.1.52
   3-phospho-hydroxypyruvate + L-glutamate => 2-oxoglutarate + 3-phospho-serine  (cytoplasm)
   Genes: KQC40978.1
   Note: Reaction included by getModelFromHomology

42. L-erythro-4-hydroxyglutamate:2-oxoglutarate aminotransferase, EC 2.6.1.1
   2-oxoglutarate + erythro-4-hydroxy-L-glutamic acid => 4-hydroxy-2-oxoglutarate + L-glutamate  (cytoplasm)
   Genes: KQC42154.1 or KQC42727.1
   Note: Reaction included by getModelFromHomology

43. phosphoserine phosphatase (L-serine), EC 3.1.3.3
   3-phospho-serine + H2O => L-serine + phosphate  (cytoplasm)
   Genes: KQC43693.1
   Note: Reaction included by getModelFromHomology

44. glycine hydroxymethyltransferase, EC 2.1.2.1
   L-serine + THF <=> 5,10-methylenetetrahydrofolate + H2O + L-glycine  (cytoplasm)
   Genes: KQC42182.1 or KQC45660.1
   Note: Reaction included by getModelFromHomology

45. 5,10-methylenetetrahydrofolate reductase (NADPH), EC 1.5.1.20
   5,10-methylenetetrahydrofolate + 2 H+ + NADPH => 5-methyltetrahydrofolate + NADP(+)  (cytoplasm)
   Genes: KQC40600.1 or KQC43986.1
   Note: Reaction included by getModelFromHomology

46. glucose 6-phosphate dehydrogenase, EC 1.1.1.49
   D-glucose 6-phosphate + NADP(+) => 6-O-phosphono-D-glucono-1,5-lactone + H+ + NADPH  (cytoplasm)
   Genes: KQC41560.1
   Note: Reaction included by getModelFromHomology

47. 6-phosphogluconolactonase, EC 3.1.1.31
   6-O-phosphono-D-glucono-1,5-lactone + H2O => 6-phospho-D-gluconate + H+  (cytoplasm)
   Genes: KQC41320.1 or KQC43414.1 or KQC43658.1 or KQC45213.1
   Note: Reaction included by getModelFromHomology

48. phosphogluconate dehydrogenase, EC 1.1.1.44
   6-phospho-D-gluconate + NADP(+) => carbon dioxide + D-ribulose 5-phosphate + NADPH  (cytoplasm)
   Genes: KQC43395.1 or KQC43650.1
   Note: Reaction included by getModelFromHomology

49. ribose-5-phosphate isomerase, EC 5.3.1.6
   D-ribulose 5-phosphate <=> ribose-5-phosphate  (cytoplasm)
   Genes: KQC41057.1
   Note: Reaction included by getModelFromHomology

50. phosphoribosylpyrophosphate synthetase, EC 2.7.6.1
   ATP + ribose-5-phosphate => AMP + H+ + PRPP  (cytoplasm)
   Genes: (KQC45358.1 and KQC41193.1) or KQC41193.1 or KQC42789.1 or KQC43583.1 or KQC44414.1 or KQC45358.1
   Note: Reaction included by getModelFromHomology

51. transketolase 1, EC 2.2.1.1
   D-xylulose 5-phosphate + ribose-5-phosphate <=> glyceraldehyde 3-phosphate + sedoheptulose 7-phosphate  (cytoplasm)
   Genes: KQC40682.1 or KQC45526.1
   Note: Reaction included by getModelFromHomology

52. fructose-bisphosphate aldolase, EC 4.1.2.13
   D-fructose 1,6-bisphosphate <=> dihydroxyacetone phosphate + glyceraldehyde 3-phosphate  (cytoplasm)
   Genes: KQC42685.1
   Note: Reaction included by getModelFromHomology

53. D-fructose 1-phosphate D-glyceraldehyde-3-phosphate-lyase, EC 4.1.2.13
   D-fructose 1-phosphate <=> D-glyceraldehyde + dihydroxyacetone phosphate  (cytoplasm)
   Genes: KQC42685.1
   Note: Reaction included by getModelFromHomology

54. sedoheptulose 1,7-bisphosphate D-glyceraldehyde-3-phosphate-lyase, EC 4.1.2.13
   sedoheptulose 1,7-bisphosphate <=> D-erythrose 4-phosphate + dihydroxyacetone phosphate  (cytoplasm)
   Genes: KQC42685.1
   Note: Reaction included by getModelFromHomology

55. transaldolase, EC 2.2.1.2
   glyceraldehyde 3-phosphate + sedoheptulose 7-phosphate <=> D-erythrose 4-phosphate + D-fructose 6-phosphate  (cytoplasm)
   Genes: KQC42432.1 or KQC43839.1
   Note: Reaction included by getModelFromHomology

56. transketolase 2, EC 2.2.1.1
   D-erythrose 4-phosphate + D-xylulose 5-phosphate <=> D-fructose 6-phosphate + glyceraldehyde 3-phosphate  (cytoplasm)
   Genes: KQC40682.1 or KQC45526.1
   Note: Reaction included by getModelFromHomology

57. glucose-6-phosphate isomerase, EC 5.3.1.9
   D-glucose 6-phosphate <=> D-fructose 6-phosphate  (cytoplasm)
   Genes: KQC45597.1
   Note: Reaction included by getModelFromHomology

58. phosphofructokinase, EC 2.7.1.11
   ATP + D-fructose 6-phosphate => ADP + D-fructose 1,6-bisphosphate + H+  (cytoplasm)
   Genes: (KQC43665.1 and KQC41955.1) or KQC41955.1 or KQC43665.1
   Note: Reaction included by getModelFromHomology

59. fructose-bisphosphatase, EC 3.1.3.11
   D-fructose 1,6-bisphosphate + H2O => D-fructose 6-phosphate + phosphate  (cytoplasm)
   Genes: KQC42453.1
   Note: Reaction included by getModelFromHomology

60. glyceraldehyde-3-phosphate dehydrogenase, EC 1.2.1.12
   glyceraldehyde 3-phosphate + NAD + phosphate <=> 1,3-bisphospho-D-glycerate + H+ + NADH  (cytoplasm)
   Genes: KQC42965.1 or KQC43016.1 or KQC43708.1
   Note: Reaction included by getModelFromHomology

61. diphosphoglyceromutase, EC 5.4.2.11
   1,3-bisphospho-D-glycerate <=> 2,3-bisphospho-D-glyceric acid + H+  (cytoplasm)
   Genes: KQC41188.1 or KQC42765.1 or KQC44984.1
   Note: Reaction included by getModelFromHomology

62. phosphoglycerate kinase, EC 2.7.2.3
   1,3-bisphospho-D-glycerate + ADP <=> 3-phosphonato-D-glycerate(3-) + ATP  (cytoplasm)
   Genes: KQC45261.1
   Note: Reaction included by getModelFromHomology

63. phosphoglycerate dehydrogenase, EC 1.1.1.399, 1.1.1.95
   3-phosphonato-D-glycerate(3-) + NAD => 3-phospho-hydroxypyruvate + H+ + NADH  (cytoplasm)
   Genes: KQC43280.1 or KQC44396.1
   Note: Reaction included by getModelFromHomology

64. phosphoglycerate mutase, EC 5.4.2.11
   3-phosphonato-D-glycerate(3-) <=> 2-phospho-D-glyceric acid  (cytoplasm)
   Genes: KQC41188.1 or KQC42765.1 or KQC44984.1
   Note: Reaction included by getModelFromHomology

65. enolase, EC 4.2.1.11
   2-phospho-D-glyceric acid <=> H2O + phosphoenolpyruvate  (cytoplasm)
   Genes: KQC40366.1 or KQC40794.1 or KQC42074.1 or KQC43404.1 or KQC43652.1
   Note: Reaction included by getModelFromHomology

66. pyruvate kinase, EC 2.7.1.40
   ADP + H+ + phosphoenolpyruvate => ATP + pyruvate  (cytoplasm)
   Genes: KQC40835.1 or KQC45720.1
   Note: Reaction included by getModelFromHomology

67. pyruvate carboxylase, EC 6.4.1.1
   ATP + bicarbonate + pyruvate => ADP + H+ + oxaloacetate + phosphate  (cytoplasm)
   Genes: KQC43932.1 or KQC45608.1 or KQC45617.1
   Note: Reaction included by getModelFromHomology

68. malate dehydrogenase, cytoplasmic, EC 1.1.1.37
   (S)-malate + NAD <=> H+ + NADH + oxaloacetate  (cytoplasm)
   Genes: KQC41252.1 or KQC42707.1 or KQC45029.1
   Note: Reaction included by getModelFromHomology

69. phosphoenolpyruvate carboxykinase, EC 4.1.1.49
   ATP + oxaloacetate => ADP + carbon dioxide + phosphoenolpyruvate  (cytoplasm)
   Genes: KQC42537.1
   Note: Reaction included by getModelFromHomology

70. triose-phosphate isomerase, EC 5.3.1.1
   dihydroxyacetone phosphate <=> glyceraldehyde 3-phosphate  (cytoplasm)
   Genes: KQC44925.1
   Note: Reaction included by getModelFromHomology

71. phosphofructokinase (s7p), EC 2.7.1.11
   ATP + sedoheptulose 7-phosphate => ADP + H+ + sedoheptulose 1,7-bisphosphate  (cytoplasm)
   Genes: (KQC43665.1 and KQC41955.1) or KQC41955.1 or KQC43665.1
   Note: Reaction included by getModelFromHomology

72. sedoheptulose bisphosphatase, EC 3.1.3.37
   sedoheptulose 1,7-bisphosphate => phosphate + sedoheptulose 7-phosphate  (cytoplasm)
   Genes: KQC42591.1
   Note: Reaction included by getModelFromHomology

73. ribulose 5-phosphate 3-epimerase, EC 5.1.3.1
   D-ribulose 5-phosphate <=> D-xylulose 5-phosphate  (cytoplasm)
   Genes: KQC43079.1
   Note: Reaction included by getModelFromHomology

74. L-serine deaminase, EC 4.3.1.17, 4.3.1.19
   L-serine => ammonium + pyruvate  (cytoplasm)
   Genes: KQC43360.1 or KQC45318.1
   Note: Reaction included by getModelFromHomology

75. isocitrate lyase, EC 4.1.3.1, 4.1.3.30
   isocitrate => glyoxylate + succinate  (cytoplasm)
   Genes: KQC40627.1 or KQC44379.1
   Note: Reaction included by getModelFromHomology

76. alanine glyoxylate aminotransferase, EC 2.6.1.44
   glyoxylate + L-alanine => L-glycine + pyruvate  (cytoplasm)
   Genes: KQC44185.1
   Note: Reaction included by getModelFromHomology

77. malate synthase, EC 2.3.3.9
   acetyl-CoA + glyoxylate + H2O => (S)-malate + coenzyme A + H+  (cytoplasm)
   Genes: KQC41457.1 or KQC43180.1
   Note: Reaction included by getModelFromHomology

78. fumarase, cytoplasmic, EC 4.2.1.2
   fumarate + H2O <=> (S)-malate  (cytoplasm)
   Genes: KQC40382.1
   Note: Reaction included by getModelFromHomology

79. cysteine synthase, EC 2.5.1.47, 2.5.1.49
   hydrogen sulfide + O-acetyl-L-serine => acetate + H+ + L-cysteine  (cytoplasm)
   Genes: KQC42387.1
   Note: Reaction included by getModelFromHomology

80. acetyl-CoA synthetase, EC 6.2.1.1
   acetate + ATP + coenzyme A => acetyl-CoA + AMP + diphosphate  (cytoplasm)
   Genes: KQC42271.1 or KQC45706.1
   Note: Reaction included by getModelFromHomology

81. acetyl-CoA C-acetyltransferase, EC 2.3.1.9
   2 acetyl-CoA => acetoacetyl-CoA + coenzyme A  (cytoplasm)
   Genes: KQC40596.1
   Note: Reaction included by getModelFromHomology

82. dihydroxyacetone kinase, EC 2.7.1.28, 2.7.1.29
   ATP + glycerone => ADP + dihydroxyacetone phosphate + H+  (cytoplasm)
   Genes: KQC41704.1 or KQC43163.1
   Note: Reaction included by getModelFromHomology

83. hexokinase (D-fructose:ATP), EC 2.7.1.1
   ATP + D-fructose => ADP + D-fructose 6-phosphate + H+  (cytoplasm)
   Genes: KQC42513.1 or KQC44095.1 or KQC44107.1 or KQC44498.1 or KQC45299.1
   Note: Reaction included by getModelFromHomology

84. hexokinase (D-glucose:ATP), EC 2.7.1.1, 2.7.1.2
   ATP + D-glucose => ADP + D-glucose 6-phosphate + H+  (cytoplasm)
   Genes: KQC42513.1 or KQC44095.1 or KQC44107.1 or KQC44498.1 or KQC45299.1
   Note: Reaction included by getModelFromHomology

85. hexokinase (D-mannose:ATP), EC 2.7.1.1
   ATP + D-mannose => ADP + D-mannose 6-phosphate + H+  (cytoplasm)
   Genes: KQC42513.1 or KQC44095.1 or KQC44107.1 or KQC44498.1 or KQC45299.1
   Note: Reaction included by getModelFromHomology

86. isocitrate dehydrogenase (NADP+), peroxisomal, EC 1.1.1.42
   isocitrate + NADP(+) => 2-oxoglutarate + carbon dioxide + NADPH  (peroxisome)
   Genes: KQC41362.1 or KQC42281.1 or KQC45020.1
   Note: Reaction included by getModelFromHomology

87. aspartate transaminase, EC 2.6.1.1
   2-oxoglutarate + L-aspartate <=> L-glutamate + oxaloacetate  (peroxisome)
   Genes: KQC42154.1 or KQC42727.1
   Note: Reaction included by getModelFromHomology

88. tyrosine transaminase, EC 2.6.1.1
   3-(4-hydroxyphenyl)pyruvate + L-glutamate => 2-oxoglutarate + L-tyrosine  (peroxisome)
   Genes: KQC42154.1 or KQC42727.1
   Note: Reaction included by getModelFromHomology

89. L-erythro-4-hydroxyglutamate:2-oxoglutarate aminotransferase, EC 2.6.1.1
   2-oxoglutarate + erythro-4-hydroxy-L-glutamic acid => 4-hydroxy-2-oxoglutarate + L-glutamate  (peroxisome)
   Genes: KQC42154.1 or KQC42727.1
   Note: Reaction included by getModelFromHomology

90. citrate synthase, peroxisomal, EC 2.3.3.16
   acetyl-CoA + H2O + oxaloacetate => citrate + coenzyme A + H+  (peroxisome)
   Genes: KQC40623.1 or KQC41353.1 or KQC45267.1
   Note: Reaction included by getModelFromHomology

91. malate dehydrogenase, peroxisomal, EC 1.1.1.37
   (S)-malate + NAD <=> H+ + NADH + oxaloacetate  (peroxisome)
   Genes: KQC41252.1 or KQC42707.1 or KQC45029.1
   Note: Reaction included by getModelFromHomology

92. itaconate-CoA ligase (ADP-forming), EC 6.2.1.5
   ATP + coenzyme A + itaconate <=> ADP + itaconyl-CoA + phosphate  (mitochondrion)
   Genes: KQC43662.1 and KQC41016.1
   Note: Reaction included by getModelFromHomology

93. L-threonine deaminase, EC 4.3.1.17, 4.3.1.19
   L-threonine => 2-oxobutanoate + ammonium  (cytoplasm)
   Genes: KQC43360.1 or KQC45318.1
   Note: Reaction included by getModelFromHomology

94. L-threonine deaminase, EC 4.3.1.19
   L-threonine => 2-oxobutanoate + ammonium  (mitochondrion)
   Genes: KQC42822.1 or KQC44400.1
   Note: Reaction included by getModelFromHomology

95. malate synthase, EC 2.3.3.9
   acetyl-CoA + glyoxylate + H2O => (S)-malate + coenzyme A + H+  (peroxisome)
   Genes: KQC41457.1 or KQC43180.1
   Note: Reaction included by getModelFromHomology

96. methylisocitrate lyase, EC 4.1.3.30
   (2S,3R)-3-hydroxybutane-1,2,3-tricarboxylic acid => pyruvate + succinate  (mitochondrion)
   Genes: KQC40627.1 or KQC44379.1
   Note: Reaction included by getModelFromHomology

97. O-acetylhomoserine (thiol)-lyase, EC 2.5.1.47, 2.5.1.49
   methanethiol + O-acetyl-L-homoserine => acetate + H+ + L-methionine  (cytoplasm)
   Genes: KQC42387.1
   Note: Reaction included by getModelFromHomology

98. O-acetylhomoserine (thiol)-lyase, EC 2.5.1.47, 2.5.1.49
   hydrogen sulfide + O-acetyl-L-homoserine => acetate + H+ + L-homocysteine  (cytoplasm)
   Genes: KQC42387.1
   Note: Reaction included by getModelFromHomology

99. tetrahydrofolate aminomethyltransferase, EC 1.4.4.2, 1.8.1.4, 2.1.2.10
   5,10-methenyl-THF + H2O => 5-formyltetrahydrofolic acid + H+  (mitochondrion)
   Genes: (KQC45714.1 and KQC44949.1 and KQC40606.1) or (KQC44174.1 and KQC41939.1)
   Note: Reaction included by getModelFromHomology

100. formaldehyde dehydrogenase, EC 1.1.1.-, 1.1.1.1, 1.1.1.284
   formaldehyde + glutathione + NAD => H+ + NADH + S-formylglutathione  (cytoplasm)
   Genes: KQC45115.1
   Note: Reaction included by getModelFromHomology

101. S-formylglutathione hydralase, EC 3.1.2.12
   H2O + S-formylglutathione <=> formate + glutathione + H+  (cytoplasm)
   Genes: KQC43031.1
   Note: Reaction included by getModelFromHomology

102. formate dehydrogenase, EC 1.2.1.2
   formate + NAD => carbon dioxide + NADH  (cytoplasm)
   Genes: KQC40370.1 or KQC40798.1 or KQC42069.1
   Note: Reaction included by getModelFromHomology

Genes: KQC40623.1, KQC41353.1, KQC45267.1, KQC40600.1, KQC43986.1, KQC41320.1, KQC43414.1, KQC43658.1, KQC45213.1, KQC40596.1, KQC42271.1, KQC45706.1, KQC44185.1, KQC41216.1, KQC41839.1, KQC42048.1, KQC45115.1, KQC45551.1, KQC42154.1, KQC42727.1, KQC43801.1, KQC44730.1, KQC42388.1, KQC43149.1, KQC42387.1, KQC42685.1, KQC41704.1, KQC43163.1, KQC41188.1, KQC42765.1, KQC44984.1, KQC40366.1, KQC40794.1, KQC42074.1, KQC43404.1, KQC43652.1, KQC40370.1, KQC40798.1, KQC42069.1, KQC42453.1, KQC40382.1, KQC41560.1, KQC45597.1, KQC42965.1, KQC43016.1, KQC43708.1, KQC45714.1, KQC44949.1, KQC40606.1, KQC44174.1, KQC41939.1, KQC42182.1, KQC45660.1, KQC43321.1, KQC44827.1, KQC42513.1, KQC44095.1, KQC44107.1, KQC44498.1, KQC45299.1, KQC41021.1, KQC41387.1, KQC43295.1, KQC41362.1, KQC42281.1, KQC45020.1, KQC40627.1, KQC44379.1, KQC43662.1, KQC41016.1, KQC42211.1, KQC44857.1, KQC43360.1, KQC45318.1, KQC42822.1, KQC44400.1, KQC41252.1, KQC42707.1, KQC45029.1, KQC41457.1, KQC43180.1, KQC42659.1, KQC42537.1, KQC43665.1, KQC41955.1, KQC43395.1, KQC43650.1, KQC43280.1, KQC44396.1, KQC45261.1, KQC45358.1, KQC41193.1, KQC42789.1, KQC43583.1, KQC44414.1, KQC43693.1, KQC40978.1, KQC43932.1, KQC45608.1, KQC45617.1, KQC45619.1, KQC44219.1, KQC43707.1, KQC41416.1, KQC40835.1, KQC45720.1, KQC41057.1, KQC43079.1, KQC43031.1, KQC42755.1, KQC42093.1, KQC42761.1, KQC43008.1, KQC41872.1, KQC44799.1, KQC40877.1, KQC42274.1, KQC42432.1, KQC43839.1, KQC40682.1, KQC45526.1, KQC44925.1, KQC42591.1